A KEGG organism pathway
Organism: Polynucleobacter sp. TUM22923 (Prokaryotes > Bacteria > Betaproteobacteria > Polynucleobacter)
Derived from the reference map by orthology, which does not show that the pathway is active here.
Only part of this genome's gene assignments is listed here.

## Genes
* dnaK (TUM22923_15030): molecular chaperone DnaK [K04043]
* groL1 (TUM22923_15350): chaperonin GroEL [K04077; EC 5.6.1.7]
* htpG (TUM22923_15950): molecular chaperone HtpG [K04079]

This pathway is Integrated stress response (ISR) signaling pathway - Polynucleobacter sp. TUM22923.
KEGG pathway polt04156
Class: Cellular Processes > Cell growth and death
